# Cardiolipin Biosynthesis CL(13:0/20:0/a-25:0/a-25:0) (PW197561)

Organism: Homo sapiens
Category: Metabolic

## Description
Cardiolipin (CL) is an important component of the inner mitochondrial membrane where it constitutes about 20% of the total lipid composition. It is essential for the optimal function of numerous enzymes that are involved in mitochondrial energy metabolism (Wikipedia). Cardiolipin biosynthesis occurs mainly in the mitochondria, but there also exists an alternative synthesis route for CDP-diacylglycerol that takes place in the endoplasmic reticulum. This second route may supplement this pathway. All membrane-localized enzymes are coloured dark green in the image. First, dihydroxyacetone phosphate (or glycerone phosphate) from glycolysis is used by the cytosolic enzyme glycerol-3-phosphate dehydrogenase [NAD(+)] to synthesize sn-glycerol 3-phosphate. Second, the mitochondrial outer membrane enzyme glycerol-3-phosphate acyltransferase esterifies an acyl-group to the sn-1 position of sn-glycerol 3-phosphate to form 1-acyl-sn-glycerol 3-phosphate (lysophosphatidic acid or LPA). Third, the enzyme 1-acyl-sn-glycerol-3-phosphate acyltransferase converts LPA into phosphatidic acid (PA or 1,2-diacyl-sn-glycerol 3-phosphate) by esterifying an acyl-group to the sn-2 position of the glycerol backbone. PA is then transferred to the inner mitochondrial membrane to continue cardiolipin synthesis. Fourth, magnesium-dependent phosphatidate cytidylyltransferase catalyzes the conversion of PA into CDP-diacylglycerol. Fifth, CDP-diacylglycerol--glycerol-3-phosphate 3-phosphatidyltransferase synthesizes phosphatidylglycerophosphate (PGP). Sixth, phosphatidylglycerophosphatase and protein-tyrosine phosphatase dephosphorylates PGP to form phosphatidylglycerol (PG). Last, cardiolipin synthase catalyzes the synthesis of cardiolipin by transferring a phosphatidyl group from a second CDP-diacylglycerol to PG. It requires a divalent metal cation cofactor.

## Reactions among these elements
1. Dihydroxyacetone phosphate + NADH => Glycerol 3-phosphate + NAD; catalyst: Glycerol-3-phosphate dehydrogenase [NAD(+)], cytoplasmic (GPD1)

## Proteins
Glycerol-3-phosphate dehydrogenase [NAD(+)], cytoplasmic (GPD1, P21695); 1-Acyl-sn-glycerol-3-phosphate acyltransferase epsilon (AGPAT5, Q9NUQ2); Phosphatidate cytidylyltransferase 2 (CDS2, O95674); CDP-diacylglycerol--glycerol-3-phosphate 3-phosphatidyltransferase, mitochondrial (PGS1, Q32NB8); Phosphatidylglycerophosphatase and protein-tyrosine phosphatase 1 (PTPMT1, Q8WUK0); Cardiolipin synthase (CRLS1, Q9UJA2); Glycerol-3-phosphate acyltransferase

## Genes in the diagram
GPAM

## Metabolites
CDP-DG(a-25:0/a-25:0); Coenzyme A; Cytidine monophosphate; Cytidine triphosphate; Dihydroxyacetone phosphate; Eicosanoyl-CoA; Glycerol 3-phosphate; Hydrogen Ion; NAD; NADH; PG(16:0/16:0); Phosphate; Pyrophosphate; Tridecanoyl-CoA; Water

## References
PMID 16678169, PMID 21173190, PMID 22409430, PMID 18238778, PMID 16460752